A KEGG organism pathway
Organism: Ensifer adhaerens Casida A (Prokaryotes > Bacteria > Alphaproteobacteria > Ensifer)
The steps and any description are KEGG's general ones. This genome's genes are matched to them by orthology.

Reaction sequence 1
Step 1: ADP => dADP. dADP + Thioredoxin disulfide + H2O <=> Thioredoxin + ADP (R02017, EC 1.17.4.1). Catalysed by ribonucleoside-diphosphate reductase alpha chain: FA04_07105, FA04_26405; ribonucleoside-diphosphate reductase beta chain: FA04_26410.
Step 2: dADP <=> dATP. ATP + dADP <=> ADP + dATP (R01137, EC 2.7.4.6). Catalysed by nucleoside-diphosphate kinase: FA04_04455.
Step 3: New starting compound: GDP => dGDP. dGDP + Thioredoxin disulfide + H2O <=> GDP + Thioredoxin (R02019, EC 1.17.4.1). Catalysed by ribonucleoside-diphosphate reductase alpha chain: FA04_07105, FA04_26405; ribonucleoside-diphosphate reductase beta chain: FA04_26410.
Step 4: dGDP <=> dGTP. ATP + dGDP <=> ADP + dGTP (R01857, EC 2.7.4.6). Catalysed by nucleoside-diphosphate kinase: FA04_04455.
Step 5: New starting compound: CDP => dCDP. dCDP + Thioredoxin disulfide + H2O <=> Thioredoxin + CDP (R02024, EC 1.17.4.1). Catalysed by ribonucleoside-diphosphate reductase alpha chain: FA04_07105, FA04_26405; ribonucleoside-diphosphate reductase beta chain: FA04_26410.
Step 6: dCDP <=> dCTP. ATP + dCDP <=> ADP + dCTP (R02326, EC 2.7.4.6). Catalysed by nucleoside-diphosphate kinase: FA04_04455.
Step 7: New starting compound: UDP <=> dUDP. dUDP + Thioredoxin disulfide + H2O <=> Thioredoxin + UDP (R02018, EC 1.17.4.1). Catalysed by ribonucleoside-diphosphate reductase alpha chain: FA04_07105, FA04_26405; ribonucleoside-diphosphate reductase beta chain: FA04_26410.
Step 8: dUDP <=> dUTP. ATP + dUDP <=> ADP + dUTP (R02331, EC 2.7.4.6). Catalysed by nucleoside-diphosphate kinase: FA04_04455.

Reaction sequence 2
Step 1: UDP <=> dUDP. Reaction R02018 (FA04_07105, FA04_26405, FA04_26410), as in step 7 of reaction sequence 1.
Step 2: dUDP <=> dUTP. Reaction R02331 (FA04_04455), as in step 8 of reaction sequence 1.
Step 3: dUTP => dUMP. dUTP + H2O <=> dUMP + Diphosphate (R02100, EC 3.6.1.23). Catalysed by dUTP diphosphatase: FA04_19590.
Step 4: dUMP => dTMP. dUMP + 5,10-Methylenetetrahydrofolate <=> Dihydrofolate + dTMP (R02101, EC 2.1.1.45). Catalysed by thymidylate synthase: FA04_10655.
Step 5: dTMP => dTDP. ATP + dTMP <=> ADP + dTDP (R02094, EC 2.7.4.9). Catalysed by dTMP kinase: FA04_07335.
Step 6: dTDP <=> dTTP. ATP + dTDP <=> ADP + dTTP (R02093, EC 2.7.4.6). Catalysed by nucleoside-diphosphate kinase: FA04_04455.

Reaction sequence 3
Step 1: IMP => Xanthosine 5'-phosphate. IMP + NAD+ + H2O <=> Xanthosine 5'-phosphate + NADH + H+ (R01130, EC 1.1.1.205). Catalysed by IMP dehydrogenase: FA04_01945.
Step 2: Xanthosine 5'-phosphate => GMP. ATP + Xanthosine 5'-phosphate + Ammonia <=> AMP + Diphosphate + GMP (R01230, EC 6.3.5.2). Catalysed by GMP synthase (glutamine-hydrolysing): FA04_16685, FA04_19325, FA04_23075. Alternatively: ATP + Xanthosine 5'-phosphate + L-Glutamine + H2O <=> AMP + Diphosphate + GMP + L-Glutamate (R01231, EC 6.3.5.2). Catalysed by GMP synthase (glutamine-hydrolysing): FA04_16685, FA04_19325, FA04_23075.
Step 3: GMP <=> GDP. ATP + GMP <=> ADP + GDP (R00332, EC 2.7.4.8). Catalysed by guanylate kinase: FA04_04355.
Step 4: GDP <=> GTP. ATP + GDP <=> ADP + GTP (R00330, EC 2.7.4.6). Catalysed by nucleoside-diphosphate kinase: FA04_04455.

Reaction sequence 4
Step 1: UMP <=> UDP. ATP + UMP <=> ADP + UDP (R00158, EC 2.7.4.22). Catalysed by uridylate kinase: FA04_06320.
Step 2: UDP <=> UTP. ATP + UDP <=> ADP + UTP (R00156, EC 2.7.4.6). Catalysed by nucleoside-diphosphate kinase: FA04_04455.
Step 3: UTP => CTP. ATP + UTP + Ammonia <=> ADP + Orthophosphate + CTP (R00571, EC 6.3.4.2). Catalysed by CTP synthase: FA04_05970. Alternatively: ATP + UTP + L-Glutamine + H2O <=> ADP + Orthophosphate + CTP + L-Glutamate (R00573, EC 6.3.4.2). Catalysed by CTP synthase: FA04_05970.
Step 4: CTP <=> CDP. ATP + CDP <=> ADP + CTP (R00570, EC 2.7.4.6). Catalysed by nucleoside-diphosphate kinase: FA04_04455.

Reaction sequence 5 (genes listed for only part of it)
Step 1: AMP => IMP. Reaction R00181. No gene is listed for this step.
Step 2: IMP => Inosine. IMP + H2O <=> Inosine + Orthophosphate (R01126, EC 3.1.3.5). Catalysed by 5'/3'-nucleotidase: FA04_06495; 5'-nucleotidase / UDP-sugar diphosphatase: FA04_15195.
Step 3: From the substrate of step 1: AMP => Adenosine. AMP + H2O <=> Adenosine + Orthophosphate (R00183, EC 3.1.3.5). Catalysed by 5'/3'-nucleotidase: FA04_06495; 5'-nucleotidase / UDP-sugar diphosphatase: FA04_15195.
Step 4: Adenosine => Inosine. Adenosine + H2O <=> Inosine + Ammonia (R01560, EC 3.5.4.4). Catalysed by adenosine deaminase: FA04_18170; purine-nucleoside/S-methyl-5'-thioadenosine phosphorylase / adenosine deaminase: FA04_11985.
Step 5: Inosine <=> Hypoxanthine. Inosine + Orthophosphate <=> Hypoxanthine + alpha-D-Ribose 1-phosphate (R01863, EC 2.4.2.1). Catalysed by purine-nucleoside phosphorylase: FA04_18150; purine-nucleoside/S-methyl-5'-thioadenosine phosphorylase / adenosine deaminase: FA04_11985.
Step 6: Hypoxanthine => Xanthine. Hypoxanthine + NAD+ + H2O <=> Xanthine + NADH + H+ (R01768, EC 1.17.1.4). Catalysed by xanthine dehydrogenase molybdenum-binding subunit: FA04_29670; xanthine dehydrogenase small subunit: FA04_12435, FA04_22145; xanthine dehydrogenase large subunit: FA04_12440, FA04_22150.
Step 7: Xanthine => Urate. Xanthine + NAD+ + H2O <=> Urate + NADH + H+ (R02103, EC 1.17.1.4). Catalysed by xanthine dehydrogenase molybdenum-binding subunit: FA04_29670; xanthine dehydrogenase small subunit: FA04_12435, FA04_22145; xanthine dehydrogenase large subunit: FA04_12440, FA04_22150.

Reaction sequence 6
Step 1: IMP => N6-(1,2-Dicarboxyethyl)-AMP. GTP + IMP + L-Aspartate <=> GDP + Orthophosphate + N6-(1,2-Dicarboxyethyl)-AMP (R01135, EC 6.3.4.4). Catalysed by adenylosuccinate synthase: FA04_14455.
Step 2: N6-(1,2-Dicarboxyethyl)-AMP => AMP. N6-(1,2-Dicarboxyethyl)-AMP <=> Fumarate + AMP (R01083, EC 4.3.2.2). Catalysed by adenylosuccinate lyase: FA04_07585.
Step 3: AMP <=> ADP. ATP + AMP <=> 2 ADP (R00127, EC 2.7.4.3). Catalysed by adenylate kinase: FA04_05600.
Step 4: ADP <=> ATP. ATP + NDP <=> ADP + Nucleoside triphosphate (R00331, EC 2.7.4.6). Catalysed by nucleoside-diphosphate kinase: FA04_04455.

Reaction sequence 7
Step 1: GMP => Guanosine. GMP + H2O <=> Guanosine + Orthophosphate (R01227, EC 3.1.3.5). Catalysed by 5'/3'-nucleotidase: FA04_06495; 5'-nucleotidase / UDP-sugar diphosphatase: FA04_15195.
Step 2: Guanosine <=> Guanine. Guanosine + Orthophosphate <=> Guanine + alpha-D-Ribose 1-phosphate (R02147, EC 2.4.2.1). Catalysed by purine-nucleoside phosphorylase: FA04_18150; purine-nucleoside/S-methyl-5'-thioadenosine phosphorylase / adenosine deaminase: FA04_11985.
Step 3: Guanine => Xanthine. Guanine + H2O <=> Xanthine + Ammonia (R01676, EC 3.5.4.3). Catalysed by guanine deaminase: FA04_12460, FA04_19690, FA04_22185.
Step 4: Xanthine => Urate. Reaction R02103 (FA04_29670, FA04_12435, FA04_22145, FA04_12440, FA04_22150), as in step 7 of reaction sequence 5.

Further reactions
- AMP => Adenine. AMP + H2O <=> Adenine + D-Ribose 5-phosphate (R00182, EC 3.2.2.4). Catalysed by AMP nucleosidase: FA04_03890.
- Adenine <=> AMP. AMP + Diphosphate <=> Adenine + 5-Phospho-alpha-D-ribose 1-diphosphate (R00190, EC 2.4.2.7). Catalysed by adenine phosphoribosyltransferase: FA04_12110.
- Adenine => Hypoxanthine. Adenine + H2O <=> Hypoxanthine + Ammonia (R01244, EC 3.5.4.2). Catalysed by adenine deaminase: FA04_12355, FA04_20985, FA04_20995, FA04_21980, FA04_27335.
- Hypoxanthine => IMP. IMP + Diphosphate <=> Hypoxanthine + 5-Phospho-alpha-D-ribose 1-diphosphate (R01132, EC 2.4.2.8). Catalysed by hypoxanthine phosphoribosyltransferase: FA04_14100.
- dGTP => Deoxyguanosine. dGTP + H2O <=> Deoxyguanosine + Triphosphate (R01856, EC 3.1.5.1). Catalysed by dGTPase: FA04_06440.
- dGMP => Deoxyguanosine. dGMP + H2O <=> Deoxyguanosine + Orthophosphate (R01968, EC 3.1.3.5, 3.1.3.89). Catalysed by 5'/3'-nucleotidase: FA04_06495; 5'-nucleotidase: FA04_04135; 5'-nucleotidase / UDP-sugar diphosphatase: FA04_15195.
- Deoxyguanosine <=> Guanine. Deoxyguanosine + Orthophosphate <=> Guanine + 2-Deoxy-D-ribose 1-phosphate (R01969, EC 2.4.2.1). Catalysed by purine-nucleoside phosphorylase: FA04_18150.
- Guanine => GMP. GMP + Diphosphate <=> Guanine + 5-Phospho-alpha-D-ribose 1-diphosphate (R01229, EC 2.4.2.22, 2.4.2.8). Catalysed by hypoxanthine phosphoribosyltransferase: FA04_14100; xanthine phosphoribosyltransferase: FA04_06910.
- dGMP <=> dGDP. ATP + dGMP <=> ADP + dGDP (R02090, EC 2.7.4.8). Catalysed by guanylate kinase: FA04_04355.
- Cytosine => Uracil. Cytosine + H2O <=> Uracil + Ammonia (R00974, EC 3.5.4.1). Catalysed by cytosine/creatinine deaminase: FA04_27275, FA04_29640.
- Uracil => UMP. UMP + Diphosphate <=> Uracil + 5-Phospho-alpha-D-ribose 1-diphosphate (R00966, EC 2.4.2.9). Catalysed by uracil phosphoribosyltransferase: FA04_18165.
- UMP => Uridine. UMP + H2O <=> Uridine + Orthophosphate (R00963, EC 3.1.3.5). Catalysed by 5'/3'-nucleotidase: FA04_06495; 5'-nucleotidase / UDP-sugar diphosphatase: FA04_15195.
- CMP => Cytidine. CMP + H2O <=> Cytidine + Orthophosphate (R00511, EC 3.1.3.5). Catalysed by 5'/3'-nucleotidase: FA04_06495; 5'-nucleotidase / UDP-sugar diphosphatase: FA04_15195.
- CMP <=> CDP. ATP + CMP <=> ADP + CDP (R00512, EC 2.7.4.25). Catalysed by CMP/dCMP kinase: FA04_18850.
- Cytidine => Uridine. Cytidine + H2O <=> Uridine + Ammonia (R01878, EC 3.5.4.5). Catalysed by cytidine deaminase: FA04_18145.
- dUMP => dUDP. ATP + dUMP <=> ADP + dUDP (R02098, EC 2.7.4.9). Catalysed by dTMP kinase: FA04_07335.
- dUMP => Deoxyuridine. dUMP + H2O <=> Deoxyuridine + Orthophosphate (R02102, EC 3.1.3.5, 3.1.3.89). Catalysed by 5'/3'-nucleotidase: FA04_06495; 5'-nucleotidase: FA04_04135; 5'-nucleotidase / UDP-sugar diphosphatase: FA04_15195.
- Deoxyuridine => dUMP. ATP + Deoxyuridine <=> ADP + dUMP (R02099, EC 2.7.1.21). Catalysed by thymidine kinase: FA04_12305.
- dCMP => Deoxycytidine. dCMP + H2O <=> Deoxycytidine + Orthophosphate (R01664, EC 3.1.3.5, 3.1.3.89). Catalysed by 5'/3'-nucleotidase: FA04_06495; 5'-nucleotidase: FA04_04135; 5'-nucleotidase / UDP-sugar diphosphatase: FA04_15195.
- dCMP <=> dCDP. ATP + dCMP <=> ADP + dCDP (R01665, EC 2.7.4.25). Catalysed by CMP/dCMP kinase: FA04_18850.
- Deoxycytidine => Deoxyuridine. Deoxycytidine + H2O <=> Deoxyuridine + Ammonia (R02485, EC 3.5.4.5). Catalysed by cytidine deaminase: FA04_18145.
- dCTP => dUTP. dCTP + H2O <=> dUTP + Ammonia (R02325, EC 3.5.4.13). Catalysed by dCTP deaminase: FA04_00770.
- dTMP => Thymidine. dTMP + H2O <=> Thymidine + Orthophosphate (R01569, EC 3.1.3.5, 3.1.3.89). Catalysed by 5'/3'-nucleotidase: FA04_06495; 5'-nucleotidase: FA04_04135; 5'-nucleotidase / UDP-sugar diphosphatase: FA04_15195.
- Thymidine => dTMP. ATP + Thymidine <=> ADP + dTMP (R01567, EC 2.7.1.21). Catalysed by thymidine kinase: FA04_12305.
- Thymidine <=> Thymine. Thymidine + Orthophosphate <=> Thymine + 2-Deoxy-D-ribose 1-phosphate (R01570, EC 2.4.2.4). Catalysed by thymidine phosphorylase: FA04_18155.
- dTTP => dTMP. dTTP + H2O <=> dTMP + Diphosphate (R11323, EC 3.6.1.9, 3.6.1.-). Catalysed by nucleoside triphosphate diphosphatase: FA04_06140; nucleoside triphosphate pyrophosphatase: FA04_01130, FA04_17730.
- Adenosine <=> Adenine. Adenosine + Orthophosphate <=> Adenine + alpha-D-Ribose 1-phosphate (R01561, EC 2.4.2.1). Catalysed by purine-nucleoside phosphorylase: FA04_18150; purine-nucleoside/S-methyl-5'-thioadenosine phosphorylase / adenosine deaminase: FA04_11985.
- Xanthine => Xanthosine 5'-phosphate. Xanthosine 5'-phosphate + Diphosphate <=> Xanthine + 5-Phospho-alpha-D-ribose 1-diphosphate (R02142, EC 2.4.2.22, 2.4.2.8). Catalysed by hypoxanthine phosphoribosyltransferase: FA04_14100; xanthine phosphoribosyltransferase: FA04_06910.
- Xanthosine 5'-phosphate => Xanthosine. Xanthosine 5'-phosphate + H2O <=> Xanthosine + Orthophosphate (R02719, EC 3.1.3.5). Catalysed by 5'/3'-nucleotidase: FA04_06495; 5'-nucleotidase / UDP-sugar diphosphatase: FA04_15195.
- Xanthosine <=> Xanthine. Xanthosine + Orthophosphate <=> Xanthine + alpha-D-Ribose 1-phosphate (R02297, EC 2.4.2.1). Catalysed by purine-nucleoside phosphorylase: FA04_18150.
- ATP => AMP. ATP + H2O <=> AMP + Diphosphate (R00087, EC 3.6.1.9). Catalysed by nucleoside triphosphate diphosphatase: FA04_06140.
- GTP => GMP. GTP + H2O <=> GMP + Diphosphate (R00426, EC 3.6.1.9). Catalysed by nucleoside triphosphate diphosphatase: FA04_06140.
- UTP => UMP. UTP + H2O <=> UMP + Diphosphate (R00662, EC 3.6.1.9, 3.6.1.-). Catalysed by nucleoside triphosphate diphosphatase: FA04_06140; nucleoside triphosphate pyrophosphatase: FA04_01130, FA04_17730.
- CTP => CMP. CTP + H2O <=> CMP + Diphosphate (R00515, EC 3.6.1.9, 3.6.1.-). Catalysed by nucleoside triphosphate diphosphatase: FA04_06140; nucleoside triphosphate pyrophosphatase: FA04_01130, FA04_17730.
- XTP => Xanthosine 5'-phosphate. XTP + H2O <=> Xanthosine 5'-phosphate + Diphosphate (R02720, EC 3.6.1.66). Catalysed by XTP/dITP diphosphohydrolase: FA04_00050.
- dIDP <=> dITP. ATP + dIDP <=> ADP + dITP (R03530, EC 2.7.4.6). Catalysed by nucleoside-diphosphate kinase: FA04_04455.
- dITP => 2'-Deoxyinosine 5'-phosphate. dITP + H2O <=> 2'-Deoxyinosine 5'-phosphate + Diphosphate (R03531, EC 3.6.1.66). Catalysed by XTP/dITP diphosphohydrolase: FA04_00050.
- 2'-Deoxyinosine 5'-phosphate => Deoxyinosine. 2'-Deoxyinosine 5'-phosphate + H2O <=> Deoxyinosine + Orthophosphate (R12958, EC 3.1.3.5, 3.1.3.89). Catalysed by 5'/3'-nucleotidase: FA04_06495; 5'-nucleotidase: FA04_04135; 5'-nucleotidase / UDP-sugar diphosphatase: FA04_15195.
- Deoxyinosine <=> Hypoxanthine. Deoxyinosine + Orthophosphate <=> Hypoxanthine + 2-Deoxy-D-ribose 1-phosphate (R02748, EC 2.4.2.1). Catalysed by purine-nucleoside phosphorylase: FA04_18150.
- IDP <=> ITP. ATP + IDP <=> ADP + ITP (R00722, EC 2.7.4.6). Catalysed by nucleoside-diphosphate kinase: FA04_04455.
- dAMP <=> dADP. ATP + dAMP <=> ADP + dADP (R01547, EC 2.7.4.3). Catalysed by adenylate kinase: FA04_05600.
- dAMP => Deoxyadenosine. dAMP + H2O <=> Deoxyadenosine + Orthophosphate (R02088, EC 3.1.3.5, 3.1.3.89). Catalysed by 5'/3'-nucleotidase: FA04_06495; 5'-nucleotidase: FA04_04135; 5'-nucleotidase / UDP-sugar diphosphatase: FA04_15195.
- Deoxyadenosine => Deoxyinosine. Deoxyadenosine + H2O <=> Deoxyinosine + Ammonia (R02556, EC 3.5.4.4). Catalysed by adenosine deaminase: FA04_18170.
- Deoxyadenosine <=> Adenine. Deoxyadenosine + Orthophosphate <=> Adenine + 2-Deoxy-D-ribose 1-phosphate (R02557, EC 2.4.2.1). Catalysed by purine-nucleoside phosphorylase: FA04_18150.

Name of this pathway: Nucleotide metabolism - Ensifer adhaerens Casida A
KEGG pathway eah01232
Class: Pathway map

Modules complete in this genome
- Adenine ribonucleotide biosynthesis, IMP => ADP,ATP (M00049)
- Guanine ribonucleotide biosynthesis, IMP => GDP,GTP (M00050)
- Pyrimidine ribonucleotide biosynthesis, UMP => UDP/UTP,CDP/CTP (M00052)
- Deoxyribonucleotide biosynthesis, ADP/GDP/CDP/UDP => dATP/dGTP/dCTP/dUTP (M00053)
- Pyrimidine deoxyribonucleotide biosynthesis, UDP => dTTP (M00938)
- Guanine ribonucleotide degradation, GMP => Urate (M00959)
- Adenine ribonucleotide degradation, AMP => Urate (M00958)
